One subsystem of Model Exported from COBRA Toolbox (emilpaulitz/PCM), a genome-scale metabolic model of Arabidopsis thaliana: 20 reactions and 20 genes.

1. (S)-Malate:NADP+ oxidoreductase(oxaloacetate-decarboxylating), EC 1.1.1.40
   Nicotinamide adenine dinucleotide phosphate + Malate -> Nicotinamide adenine dinucleotide phosphate - reduced + CO2, carbon dioxide + Pyruvate  (chloroplast)
   Genes: LOC542233 or lcl_NC_050101.1_prot_XP_008648299.2_3175 or lcl_NC_050101.1_prot_XP_020394776.1_3180

2. pyruvate:pyruvate acetaldehydetransferase (decarboxylating);, EC 2.2.1.6
   2 Pyruvate + H+, proton -> CO2, carbon dioxide + 2-Acetolactate  (chloroplast)
   Genes: LOC100274341

3. ATP:pyruvate,phosphate phosphotransferase, EC 2.7.9.1
   Adenosine 5-triphosphate + Orthophosphate + Pyruvate -> Diphosphate, Pyrophosphate + Adenosine 5-monophosphate + Phosphoenolpyruvate + H+, proton  (chloroplast)
   Genes: lcl_NC_050103.1_prot_NP_001345328.1_2149

4. acetyl adenylate:CoA acetyltransferase, EC 6.2.1.1
   Coenzyme A + Acetyl adenylate <-> Adenosine 5-monophosphate + [FA0705] CoA 2:0 [Acetyl coenzyme A] + 2 H+, proton  (chloroplast)
   Genes: lcl_NC_050100.1_prot_NP_001354298.1_4217

5. acetyl-CoA:3-methyl-2-oxobutanoate C-acetyltransferase (thioester-hydrolysing, carboxymethyl-forming);, EC 2.3.3.13
   H2O, water + [FA0705] CoA 2:0 [Acetyl coenzyme A] + 3-Methyl-2-oxobutanoate -> Coenzyme A + H+, proton + alpha-Isopropylmalate  (chloroplast)
   Genes: LOC100280189 or LOC100280499 or LOC100281571

6. oxaloacetate carboxy-lyase (pyruvate-forming), EC 1.1.1.38, 1.1.1.40, 4.1.1.112
   Oxaloacetate + H+, proton -> CO2, carbon dioxide + Pyruvate  (chloroplast)
   Genes: lcl_NC_050101.1_prot_XP_008648299.2_3175 or lcl_NC_050101.1_prot_XP_020394776.1_3180

7. ATP:pyruvate,water phosphotransferase, EC 2.7.9.2
   H2O, water + Adenosine 5-triphosphate + Pyruvate -> Orthophosphate + Adenosine 5-monophosphate + Phosphoenolpyruvate + 2 H+, proton  (chloroplast)
   Genes: GRMZM2G412611_T01.CDS
   Note: Evidence and GPR from Uniprot or BRENDA

8. ATP:acetate adenylyltransferase, EC 6.2.1.1
   Adenosine 5-triphosphate + Acetate + 2 H+, proton <-> Diphosphate, Pyrophosphate + Acetyl adenylate  (chloroplast)
   Genes: lcl_NC_050100.1_prot_NP_001354298.1_4217

9. (S)-malate:NADP+ oxidoreductase, EC 1.1.1.82
   Nicotinamide adenine dinucleotide phosphate + Malate <-> Nicotinamide adenine dinucleotide phosphate - reduced + Oxaloacetate + H+, proton  (chloroplast)
   Genes: lcl_NC_050096.1_prot_NP_001358550.1_5062

10. phosphate:oxaloacetate carboxy-lyase (adding phosphate;phosphoenolpyruvate-forming), EC 4.1.1.31
   Orthophosphate + Oxaloacetate + H+, proton -> H2O, water + CO2, carbon dioxide + Phosphoenolpyruvate  (chloroplast)
   Note: Imported from aragem model, gpr from Uniprot

11. acetaldehyde:NAD+ oxidoreductase, EC 1.2.1.3, 1.2.1.5
   H2O, water + Nicotinamide adenine dinucleotide + Acetaldehyde -> Nicotinamide adenine dinucleotide - reduced + Acetate + 2 H+, proton  (chloroplast)
   Genes: ALDH3I1 [At4g34240]
   Note: Imported from aragem model, gpr from Uniprot

12. (R)-S-Lactoylglutathione methylglyoxal-lyase (isomerizing), EC 4.4.1.5
   (R)-S-Lactoylglutathione <-> Glutathione + H+, proton + Methylglyoxal  (chloroplast)
   Genes: AT1G67280 [At1g67280]

13. acetaldehyde:NAD+ oxidoreductase (CoA-acetylating), EC 1.2.1.10
   Nicotinamide adenine dinucleotide + Coenzyme A + Acetaldehyde <-> Nicotinamide adenine dinucleotide - reduced + [FA0705] CoA 2:0 [Acetyl coenzyme A] + H+, proton  (chloroplast)
   Note: Imported from aragem model, gpr from Uniprot

14. pyruvaldehyde:NAD+ oxidoreductase;, EC 1.2.1.22, 1.2.1.23
   H2O, water + Nicotinamide adenine dinucleotide + Methylglyoxal -> Nicotinamide adenine dinucleotide - reduced + Pyruvate + 2 H+, proton  (chloroplast)
   Genes: GRMZM2G060800_T02.CDS or GRMZM2G060800_T01.CDS
   Note: Evidence and GPR from Uniprot or BRENDA

15. pyruvate:carbon-dioxide ligase (ADP-forming), EC 6.4.1.1
   Adenosine 5-triphosphate + Pyruvate + Bicarbonate -> Adenosine 5-diphosphate + Orthophosphate + Oxaloacetate + H+, proton  (chloroplast)
   Genes: Potri.010G183200 or Potri.008G074100
   Note: Evidence and GPR from Uniprot or BRENDA

16. 2-oxopropanal:NADP+ oxidoreductase, EC 1.2.1.49
   H2O, water + Nicotinamide adenine dinucleotide phosphate + Methylglyoxal -> Nicotinamide adenine dinucleotide phosphate - reduced + Pyruvate + 2 H+, proton  (chloroplast)
   Genes: GRMZM2G060800_T02.CDS or GRMZM2G060800_T01.CDS
   Note: Evidence and GPR from Uniprot or BRENDA

17. acetaldehyde:NADP+ oxidoreductase, EC 1.2.1.4, 1.2.1.5
   H2O, water + Nicotinamide adenine dinucleotide phosphate + Acetaldehyde -> Nicotinamide adenine dinucleotide phosphate - reduced + Acetate + 2 H+, proton  (chloroplast)
   Note: Imported from aragem model, gpr from Uniprot

18. (S)-malate hydro-lyase (fumarate-forming), EC 4.2.1.2
   Malate <-> H2O, water + Fumarate  (chloroplast)
   Genes: A0A178U603
   Note: Imported from aragem model, gpr from Uniprot

19. succinate:quinone oxidoreductase, EC 1.3.5.1
   Quinone + Succinate -> 2 H+, proton + Fumarate + Hydroquinone  (chloroplast)
   Genes: LOC100502233 or LOC115874042
   Note: Imported from aragem model, gpr from Uniprot

20. (S)-malate:NAD+ oxidoreductase (decarboxylating), EC 1.1.1.38, 1.1.1.39
   Nicotinamide adenine dinucleotide + Malate -> Nicotinamide adenine dinucleotide - reduced + CO2, carbon dioxide + Pyruvate  (chloroplast)
   Note: Imported from aragem model, gpr from Uniprot

Subsystem: Pyruvate metabolism